Pathway: Propanoate metabolism - Salmonella enterica subsp. enterica serovar Typhimurium U288
KEGG pathway setu00640
Organism: Salmonella enterica subsp. enterica serovar Typhimurium U288 (Prokaryotes > Bacteria > Enterobacteria > Salmonella)
Genes are placed on KEGG's reference pathway by orthology. The organism may not use every step.
Only part of this genome's gene assignments is listed here.
Class: Metabolism > Carbohydrate metabolism

[Reactions]
Propenoyl-CoA <=> 3-Hydroxypropionyl-CoA. 3-Hydroxypropionyl-CoA <=> Propenoyl-CoA + H2O (R03045, EC 4.2.1.17). Catalysed by 3-hydroxyacyl-CoA dehydrogenase / enoyl-CoA hydratase / 3-hydroxybutyryl-CoA epimerase: fadJ (STU288_08325); 3-hydroxyacyl-CoA dehydrogenase / enoyl-CoA hydratase / 3-hydroxybutyryl-CoA epimerase / enoyl-CoA isomerase: fadB (STU288_20080).
3-Oxopropanoate => Acetyl-CoA. 3-Oxopropanoate + CoA + NAD+ <=> Acetyl-CoA + CO2 + NADH + H+ (R00705, EC 1.2.1.18, 1.2.1.27). Catalysed by malonate-semialdehyde dehydrogenase (acetylating) / methylmalonate-semialdehyde dehydrogenase: STU288_22180.
3-Oxopropanoate => Acetyl-CoA. 3-Oxopropanoate + CoA + NADP+ <=> Acetyl-CoA + CO2 + NADPH + H+ (R00706, EC 1.2.1.18). Catalysed by malonate-semialdehyde dehydrogenase (acetylating) / methylmalonate-semialdehyde dehydrogenase: STU288_22180.
Oxaloacetate + Propanoyl-CoA <=> 2-Methylcitrate. 2-Methylcitrate + CoA <=> Propanoyl-CoA + Oxaloacetate + H2O (R00931, EC 2.3.3.5). Catalysed by 2-methylcitrate synthase: STU288_12545.
2-Methylcitrate => (Z)-But-2-ene-1,2,3-tricarboxylate. 2-Methylcitrate <=> (Z)-But-2-ene-1,2,3-tricarboxylate + H2O (R04424, EC 4.2.1.79). Catalysed by 2-methylcitrate dehydratase: prpD (STU288_12540).
(Z)-But-2-ene-1,2,3-tricarboxylate <=> (2S,3R)-3-Hydroxybutane-1,2,3-tricarboxylate. (2S,3R)-3-Hydroxybutane-1,2,3-tricarboxylate <=> (Z)-But-2-ene-1,2,3-tricarboxylate + H2O (R04425, EC 4.2.1.99). Catalysed by aconitate hydratase 2 / 2-methylisocitrate dehydratase: STU288_00800.
(2S,3R)-3-Hydroxybutane-1,2,3-tricarboxylate <=> Succinate. (2S,3R)-3-Hydroxybutane-1,2,3-tricarboxylate <=> Pyruvate + Succinate (R00409, EC 4.1.3.30). Catalysed by isocitrate/methylisocitrate lyase: STU288_21005; methylisocitrate lyase: prpB (STU288_12550).
Propanoyl-CoA <=> Propionyladenylate. Propionyladenylate + CoA <=> AMP + Propanoyl-CoA (R00926, EC 6.2.1.1, 6.2.1.17). Catalysed by acetyl-CoA synthetase: STU288_21465; propionyl-CoA synthetase: prpE (STU288_12535).
Propionyladenylate <=> Propanoate. ATP + Propanoate <=> Diphosphate + Propionyladenylate (R01354, EC 6.2.1.1, 6.2.1.17). Catalysed by acetyl-CoA synthetase: STU288_21465; propionyl-CoA synthetase: prpE.
Propanoyl phosphate <=> Propanoyl-CoA. Propanoyl-CoA + Orthophosphate <=> Propanoyl phosphate + CoA (R00921, EC 2.3.1.222, 2.3.1.8). Catalysed by phosphate acetyltransferase: STU288_08070; phosphate propanoyltransferase: STU288_06625.
2-Oxobutanoate <=> Propanoyl-CoA. 2-Oxobutanoate + CoA <=> Propanoyl-CoA + Formate (R06987, EC 2.3.1.54). Catalysed by formate C-acetyltransferase: STU288_09740, STU288_16415.
Enzyme N6-(dihydrolipoyl)lysine => Enzyme N6-(lipoyl)lysine. Enzyme N6-(dihydrolipoyl)lysine + NAD+ <=> Enzyme N6-(lipoyl)lysine + NADH + H+ (R07618, EC 1.8.1.4). Catalysed by dihydrolipoyl dehydrogenase: STU288_00780.
Propanoate <=> Propanoyl phosphate. ATP + Propanoate <=> ADP + Propanoyl phosphate (R01353, EC 2.7.2.1, 2.7.2.15). Catalysed by acetate kinase: STU288_08065; propionate kinase: STU288_16420; propionate kinase: STU288_06675.
beta-Alanine <=> 3-Oxopropanoate. beta-Alanine + 2-Oxoglutarate <=> 3-Oxopropanoate + L-Glutamate (R00908, EC 2.6.1.19). Catalysed by 4-aminobutyrate aminotransferase / (S)-3-amino-2-methylpropionate transaminase / 5-aminovalerate transaminase: STU288_14130.
Acetyl-CoA => Malonyl-CoA. ATP + Acetyl-CoA + HCO3- <=> ADP + Orthophosphate + Malonyl-CoA (R00742, EC 6.4.1.2). Catalysed by acetyl-CoA carboxylase, biotin carboxylase subunit: STU288_17125; acetyl-CoA carboxylase carboxyl transferase subunit alpha: STU288_01170; acetyl-CoA carboxylase carboxyl transferase subunit beta: STU288_08215; acetyl-CoA carboxylase biotin carboxyl carrier protein: STU288_17120.
(S)-Methylmalonate semialdehyde => Propanoyl-CoA. (S)-Methylmalonate semialdehyde + CoA + NAD+ <=> Propanoyl-CoA + CO2 + NADH + H+ (R00935, EC 1.2.1.27). Catalysed by malonate-semialdehyde dehydrogenase (acetylating) / methylmalonate-semialdehyde dehydrogenase: STU288_22180.
Succinate <=> Succinyl-CoA. ATP + Succinate + CoA <=> ADP + Orthophosphate + Succinyl-CoA (R00405, EC 6.2.1.5). Catalysed by succinyl-CoA synthetase alpha subunit: STU288_10715; succinyl-CoA synthetase beta subunit: sucC (STU288_10720).
Glycerone phosphate => Methylglyoxal. Glycerone phosphate <=> Methylglyoxal + Orthophosphate (R01016, EC 4.2.3.3). Catalysed by methylglyoxal synthase: mgsA (STU288_01725).
Hydroxyacetone => Propane-1,2-diol. Propane-1,2-diol + NAD+ <=> Hydroxyacetone + NADH + H+ (R10717, EC 1.1.1.6). Catalysed by glycerol dehydrogenase: gldA (STU288_17835), gldA (STU288_20700).
Propane-1,2-diol <=> (S)-Lactaldehyde. Propane-1,2-diol + NAD+ <=> (S)-Lactaldehyde + NADH + H+ (R02257, EC 1.1.1.77). Catalysed by lactaldehyde reductase: STU288_15040.
(S)-Lactaldehyde <=> Methylglyoxal. (S)-Lactaldehyde + NAD+ <=> Methylglyoxal + NADH + H+ (R10715, EC 1.1.1.6). Catalysed by glycerol dehydrogenase: gldA.
Propane-1,2-diol => Propanal. Propane-1,2-diol <=> Propanal + H2O (R02376, EC 4.2.1.28). Catalysed by propanediol dehydratase large subunit: pduC (STU288_06590); propanediol dehydratase medium subunit: pduD (STU288_06595); propanediol dehydratase small subunit: pduE (STU288_06600).
Propanal => Propanoyl-CoA. Propanal + NAD+ + CoA <=> Propanoyl-CoA + NADH + H+ (R09097, EC 1.2.1.87). Catalysed by propionaldehyde dehydrogenase: STU288_06645.

[Modules complete in this genome]
Methylcitrate cycle (M00982)
